One subsystem of Path2Models BMID000000142029, a genome-scale metabolic model of Shewanella baltica (strain OS678): 1 reaction and 2 genes.
The model assigns no subsystems; reactions are grouped by the KEGG pathway of their KEGG reaction, so a group may be only a fragment of its pathway. Arrows are two-way because the pipeline did not curate directions.

reaction | equation | compartment | EC | gene rule | PMID
chorismate hydroxymutase | chorismate(2-) <-> isochorismate(2-) | intracellular | 5.4.4.2, 5.4.99.6 | SBAL678_RS45900 or MetaCyc_GJDB_4614_MONOMER | -

Genes: SBAL678_RS45900, MetaCyc_GJDB_4614_MONOMER

Subsystem: Biosynthesis of siderophore group nonribosomal peptides